Cardiolipin Biosynthesis CL(8:0/16:0/17:0/25:0) (SMP0234403)

Organism: Homo sapiens
Category: Metabolite Pathway / Metabolic

Description
Cardiolipin (CL) is an important component of the inner mitochondrial membrane where it constitutes about 20% of the total lipid composition. It is essential for the optimal function of numerous enzymes that are involved in mitochondrial energy metabolism (Wikipedia). Cardiolipin biosynthesis occurs mainly in the mitochondria, but there also exists an alternative synthesis route for CDP-diacylglycerol that takes place in the endoplasmic reticulum. This second route may supplement this pathway. All membrane-localized enzymes are coloured dark green in the image. First, dihydroxyacetone phosphate (or glycerone phosphate) from glycolysis is used by the cytosolic enzyme glycerol-3-phosphate dehydrogenase [NAD(+)] to synthesize sn-glycerol 3-phosphate. Second, the mitochondrial outer membrane enzyme glycerol-3-phosphate acyltransferase esterifies an acyl-group to the sn-1 position of sn-glycerol 3-phosphate to form 1-acyl-sn-glycerol 3-phosphate (lysophosphatidic acid or LPA). Third, the enzyme 1-acyl-sn-glycerol-3-phosphate acyltransferase converts LPA into phosphatidic acid (PA or 1,2-diacyl-sn-glycerol 3-phosphate) by esterifying an acyl-group to the sn-2 position of the glycerol backbone. PA is then transferred to the inner mitochondrial membrane to continue cardiolipin synthesis. Fourth, magnesium-dependent phosphatidate cytidylyltransferase catalyzes the conversion of PA into CDP-diacylglycerol. Fifth, CDP-diacylglycerol--glycerol-3-phosphate 3-phosphatidyltransferase synthesizes phosphatidylglycerophosphate (PGP). Sixth, phosphatidylglycerophosphatase and protein-tyrosine phosphatase dephosphorylates PGP to form phosphatidylglycerol (PG). Last, cardiolipin synthase catalyzes the synthesis of cardiolipin by transferring a phosphatidyl group from a second CDP-diacylglycerol to PG. It requires a divalent metal cation cofactor.

Proteins
Glycerol-3-phosphate dehydrogenase [NAD(+)], cytoplasmic (GPD1, P21695); 1-Acyl-sn-glycerol-3-phosphate acyltransferase epsilon (AGPAT5, Q9NUQ2); Phosphatidate cytidylyltransferase 2 (CDS2, O95674); CDP-diacylglycerol--glycerol-3-phosphate 3-phosphatidyltransferase, mitochondrial (PGS1, Q32NB8); Phosphatidylglycerophosphatase and protein-tyrosine phosphatase 1 (PTPMT1, Q8WUK0); Cardiolipin synthase (CRLS1, Q9UJA2); Glycerol-3-phosphate acyltransferase

Genes in the diagram
GPAM

Metabolites
Coenzyme A; Cytidine monophosphate; Cytidine triphosphate; Dihydroxyacetone phosphate; Glycerol 3-phosphate; Hydrogen Ion; LysoPA(8:0/0:0); NAD; NADH; Octanoyl-CoA; PA(8:0/16:0); PG(16:0/16:0); Phosphate; Pyrophosphate; Water

Reactions among these elements
1. Dihydroxyacetone phosphate + NADH => Glycerol 3-phosphate + NAD; catalysed by Glycerol-3-phosphate dehydrogenase [NAD(+)], cytoplasmic (GPD1)
2. Octanoyl-CoA + Glycerol 3-phosphate => Coenzyme A + LysoPA(8:0/0:0); catalysed by Glycerol-3-phosphate acyltransferase (GPAM)

References
PMID 16678169, PMID 21173190, PMID 22409430, PMID 18238778, PMID 24549054, PMID 7772607, PMID 14702039, PMID 17974005